phaeogem Ectocarpus sp3 FEMALE: procollagen hydroxylation and glycosylation
Organism: Ectocarpus
5 reactions and 24 genes.

reaction | equation | compartment | EC | gene rule | PMID
collagen proline hydroxylase | a [procollagen]-L-proline + 2-oxoglutarate + dioxygen -> a [procollagen] trans 4-hyroxy-L-proline + succinate + CO2 | cytosol | - | (Ecto_sp3_F_contig1599_4088_1) or (Ecto_sp3_F_contig3941_10676_1) or (Ecto_sp3_F_contig4245_11198_1) or (Ecto_sp3_F_contig14333_3151_1) or (Ecto_sp3_F_contig8762_16934_1) or (Ecto_sp3_F_contig22672_6852_1) or (Ecto_sp3_F_contig6070_14055_1) or (Ecto_sp3_F_contig2327_7051_1) or (Ecto_sp3_F_contig12091_1693_1) or (Ecto_sp3_F_contig6070_14055_1 and Ecto_sp3_F_contig3941_10676_1) or (Ecto_sp3_F_contig17065_4642_1) or (Ecto_sp3_F_contig17065_4642_1 and Ecto_sp3_F_contig4245_11198_1) or (Ecto_sp3_F_contig17509_4843_1 and Ecto_sp3_F_contig22672_6852_1) or (Ecto_sp3_F_contig5415_13112_1) or (Ecto_sp3_F_contig40950_10950_1 and Ecto_sp3_F_contig3651_10176_1) | -
L-lysine-[procollagen],2-oxoglutarate:oxygen oxidoreductase (5-hydroxylating) | a [procollagen]-L-lysine + dioxygen + 2-oxoglutarate -> a [procollagen]-(5R)-5-hydroxy-L-lysine + CO2 + succinate | cytosol | - | (Ecto_sp3_F_contig580_13702_1) or (Ecto_sp3_F_contig11011_904_1 and Ecto_sp3_F_contig9841_17894_1) or (Ecto_sp3_F_contig1902_5511_1) | -
UDP galactose-collagen galactosyltransferase | UDP-α-D-galactose + a [procollagen]-(5R)-5-hydroxy-L-lysine -> a [procollagen]-(5R)-5-O-(β-D-galactosyloxy)-L-lysine + H+ + UDP | cytosol | - | (Ecto_sp3_F_contig20841_6232_1) or (Ecto_sp3_F_contig1902_5511_1) or (Ecto_sp3_F_contig14894_3463_1 and Ecto_sp3_F_contig1094_842_1) | -
UDP-glucose-collagenglucosyltransferase | UDP-α-D-glucose + a [procollagen]-(5R)-5-O-(β-D-galactosyloxy)-L-lysine -> a [procollagen]-(5R)-5-O-[α-D-glucosyl-(1→2)-β-D-galactosyl]-5-hydroxy-L-lysine + UDP + H+ | cytosol | - | Ecto_sp3_F_contig1902_5511_1 | -
2-O-alpha-D-glucopyranosyl-5-O-alpha-D-galactopyranosylhydroxy-L-lysine glucohydrolase | a [procollagen]-(5R)-5-O-[α-D-glucosyl-(1→2)-β-D-galactosyl]-5-hydroxy-L-lysine + H2O -> a [procollagen]-(5R)-5-O-(β-D-galactosyloxy)-L-lysine + D-glucopyranose | cytosol | - | (Ecto_sp3_F_contig3642_10155_1) or (Ecto_sp3_F_contig18398_5272_1 and Ecto_sp3_F_contig18398_5274_1) | -